Lipopolysaccharide Biosynthesis / Recycling in Cellulomonas gilvus ATCC 13127
Subsystem of KBase model GCF_000218545.1, a genome-scale metabolic model of Cellulomonas gilvus ATCC 13127. It holds 10 reactions.
The model file names no subsystems; reactions are grouped by the subsystem or pathway that their identifiers have in BiGG, VMH, KEGG or MetaCyc, so a group may be only a fragment of its pathway.

- ATP + heptosyl-heptosyl-kdo2-lipidA → ADP + 4 H+ + phospho-heptosyl-heptosyl-kdo2-lipidA in the cytosol. LPS heptose kinase I (LPS core synthesis), no gene assigned.
- ADP-L-glycero-D-manno-heptose + phospho-heptosyl-heptosyl-kdo2-lipidA → ADP + heptosyl-phospho-heptosyl-heptosyl-kdo2-lipidA in the cytosol. heptosyltransferase III (LPS core synthesis), no gene assigned.
- ATP + heptosyl-phospho-heptosyl-heptosyl-kdo2-lipidA → ADP + H+ + phospho-heptosyl-phospho-heptosyl-heptosyl-kdo2-lipidA in the cytosol. LPS heptose kinase II (LPS core synthesis), no gene assigned.
- CMP-KDO + phospho-heptosyl-phospho-heptosyl-heptosyl-kdo2-lipidA → CMP + H+ + kdo-phospho-heptosyl-phospho-heptosyl-heptosyl-kdo2-lipidA in the cytosol. 3-deoxy-D-manno-octulosonic acid transferase III (LPS core biosynthesis), no gene assigned.
- 4 H+ + dTDP-rhamnose + kdo-phospho-heptosyl-phospho-heptosyl-heptosyl-kdo2-lipidA → dTDP + inner core oligosaccharide lipid A in the cytosol. rhamnosyltransferase I (LPS core biosynthesis), no gene assigned.
- UDP-glucose + inner core oligosaccharide lipid A → UDP + 4 H+ + glucosyl-inner core oligosaccharide lipid A in the cytosol. glucosyltransferase I (LPS core synthesis), no gene assigned.
- UDP-glucose + glucosyl-inner core oligosaccharide lipid A → UDP + galactosyl-glucosyl-inner core oligosaccharide lipid A in the cytosol. galactosyltransferase I (LPS core synthesis), no gene assigned.
- UDP-glucose + galactosyl-glucosyl-inner core oligosaccharide lipid A → UDP + glucosyl-galactosyl-glucosyl-inner core oligosaccharide lipid A in the cytosol. glucosyltransferase II (LPS core synthesis), no gene assigned.
- UDP-glucose + glucosyl-galactosyl-glucosyl-inner core oligosaccharide lipid A → UDP + glucosyl-glucosyl-galactosyl-glucosyl-inner core oligosaccharide lipid A in the cytosol. glucosyltransferase III (LPS core synthesis), no gene assigned.
- ADP-L-glycero-D-manno-heptose + glucosyl-glucosyl-galactosyl-glucosyl-inner core oligosaccharide lipid A → ADP + core oligosaccharide lipid A in the cytosol. heptosyltransferase IV (LPS core synthesis), no gene assigned.